Pantothenate and coa biosynthesis in Saccharomyces cerevisiae S288C
Subsystem of The Consensus Genome-Scale Metabolic Model of Yeast (hongzhonglu/digital_cell_course), a genome-scale metabolic model of Saccharomyces cerevisiae S288C. It holds 10 reactions and 10 genes.

1. 2-dehydropantoate 2-reductase (r_0019), EC 1.1.1.169
   2-dehydropantoate + H+ + NADPH -> (R)-pantoate + NADP(+)  (cytoplasm)
   Genes: PAN5
   KEGG R02472; MetaNetX MNXR97779

2. pantothenate synthase (r_0843), EC 6.3.2.1
   (R)-pantoate + ATP + beta-alanine -> (R)-pantothenate + AMP + diphosphate + H+  (cytoplasm)
   Genes: PAN6
   KEGG R02473; MetaNetX MNXR102345

3. pantothenate kinase (r_0842), EC 2.7.1.33
   (R)-pantothenate + ATP -> (R)-4'-phosphopantothenic acid + ADP + H+  (cytoplasm)
   Genes: CAB1
   KEGG R03018; MetaNetX MNXR103050

4. phosphopantothenate-cysteine ligase (r_0905), EC 6.3.2.5
   (R)-4'-phosphopantothenic acid + CTP + L-cysteine -> CMP + diphosphate + H+ + N-[(R)-4-phosphonopantothenoyl]-L-cysteine  (cytoplasm)
   Genes: CAB2
   KEGG R04231; MetaNetX MNXR103119

5. phosphopantothenoylcysteine decarboxylase (r_0906), EC 4.1.1.36
   H+ + N-[(R)-4-phosphonopantothenoyl]-L-cysteine -> CO2 + pantetheine 4'-phosphate  (cytoplasm)
   Genes: CAB3 and SIS2 and VHS3
   KEGG R03269; MetaNetX MNXR103098

6. pantetheine-phosphate adenylyltransferase (r_0841), EC 2.7.7.3
   ATP + H+ + pantetheine 4'-phosphate -> 3'-dephospho-CoA + diphosphate  (cytoplasm)
   Genes: CAB4
   Evidence: PMID 19266201
   KEGG R03035; MetaNetX MNXR95892

7. dephospho-CoA kinase (r_1736)
   3'-dephospho-CoA + ATP -> ADP + CoA + H+  (cytoplasm)
   Genes: CAB5
   KEGG R00130; MetaNetX MNXR97762

8. 3-methyl-2-oxobutanoate hydroxymethyltransferase (r_0063), EC 2.1.2.11
   3-methyl-2-oxobutanoate + 5,10-methylenetetrahydrofolate + H2O -> 2-dehydropantoate + THF  (mitochondrion)
   Genes: ECM31
   KEGG R01226; MetaNetX MNXR101702

9. panthetheine-phosphate adenylyltransferase (r_1997)
   ATP + H+ + pantetheine 4'-phosphate -> 3'-dephospho-CoA + diphosphate  (mitochondrion)
   KEGG R03035; MetaNetX MNXR95892

10. dephospho-CoA kinase (r_0334), EC 2.7.1.24
   3'-dephospho-CoA + ATP -> ADP + CoA + H+  (mitochondrion)
   Genes: CAB5
   KEGG R00130; MetaNetX MNXR97762

Genes: PAN5, ECM31, CAB5, CAB4, CAB1, PAN6, CAB2, CAB3, SIS2, VHS3